Lreu (Lactobacillus_reuteri_MM41A_GEM): Nucleotide Metabolism
Organism: Limosilactobacillus reuteri
4 reactions and 4 genes.
The model file names no subsystems; reactions are grouped by the subsystem or pathway that their identifiers have in BiGG, VMH, KEGG or MetaCyc, so a group may be only a fragment of its pathway.

1. adenylate kinase Inorganic triphosphate, EC 2.7.4.3
   AMP + Inorganic triphosphate <=> ADP + Diphosphate  (cytosol)
   Genes: MBLCLPDI_01614

2. CTP synthase (NH3), EC 6.3.4.2
   ATP(4-) + Ammonium + UTP => ADP + CTP + 2 H+ + phosphate  (cytosol)
   Genes: MBLCLPDI_00248

3. dihydoorotic acid dehydrogenase NAD
   (S)-Dihydroorotate + NAD+ <=> H+ + NADH + Orotate  (cytosol)
   Genes: MBLCLPDI_00131

4. CMP deaminase, EC 3.5.4.12
   CMP + H2O + H+ => Ammonium + UMP  (cytosol)
   Genes: G_MBLCLPDI_00726

Genes: MBLCLPDI_01614, MBLCLPDI_00248, MBLCLPDI_00131, G_MBLCLPDI_00726